Organism: Helicobacter pylori Shi470
Category: Metabolite Pathway / Metabolic
Propagated by homology from SMP0002088

Summary:
Purine ribonucleoside degradation leads to the production of alpha-D-ribose-1-phosphate. Xanthosine is transported into the cytosol through a xapB. Once in the cytosol xanthosine interacts with phosphate through a xanthosine phosphorylase resulting in the release of a xanthine and a alpha-D-ribose-1-phosphate. Adenosine is transported through a nupC or a nupG transporter, once inside the cytosol it can either react with a phosphate through a adenosine phosphorylase resultin in the release of a adenine and an alpha-D-ribose-1-phosphate. Adenosine reacts with water and hydrogen ion through a adenosine deaminase resulting in the release of ammonium and inosine. Inosine reacts with phosphate through a inosine phosphorylase resulting in the release of a hypoxanthine and an alpha-D-ribose-1-phosphate. Guanosine reacts with a phosphate through a guanosine phosphorylase resulting in the release of a guanine and a alpha-D-ribose-1-phosphate.

Pathway: Purine Ribonucleosides Degradation (SMP0485706)